AGORA2 Streptococcus intermedius F0395: Fatty acid synthesis
Organism: Streptococcus intermedius F0395
101 reactions and 6 genes.

1. 10-methyl-undecanoyl-ACPmalonyl-[acyl-carrier-protein] C-acyltransferase (decarboxylating), EC 2.3.1.41
   10-methyl-undecanoyl-ACP + H+ + Malonyl-[acyl-carrier protein] -> 12-methyl-3-oxo-tridecanoyl-ACP + acyl carrier protein + CO2  (cytosol)
   Genes: HMPREF9682_RS05835 and HMPREF9682_RS05860
   MetaNetX MNXR47572

2. 12-methyl-3-oxo-tridecanoyl-ACPNADP+ oxidoreductase, EC 1.1.1.100
   12-methyl-3-oxo-tridecanoyl-ACP + H+ + NADPH <-> 12-methyl-3-hydroxy-tridecanoyl-ACP + NADP+  (cytosol)
   Genes: HMPREF9682_RS05840
   MetaNetX MNXR27700

3. 12-methyl-tridecanoyl-ACPmalonyl-[acyl-carrier-protein] C-acyltransferase (decarboxylating), EC 2.3.1.41
   12-methyl-tridecanoyl-ACP + H+ + Malonyl-[acyl-carrier protein] -> 14-methyl-3-oxo-pentadecanoyl-ACP + acyl carrier protein + CO2  (cytosol)
   Genes: HMPREF9682_RS05860 and HMPREF9682_RS05835
   MetaNetX MNXR47573

4. 14-methyl-3-oxo-pentadecanoyl-ACPNADP+ oxidoreductase, EC 1.1.1.100
   14-methyl-3-oxo-pentadecanoyl-ACP + H+ + NADPH <-> 14-methyl-3-hydroxy-pentadecanoyl-ACP + NADP+  (cytosol)
   Genes: HMPREF9682_RS05840
   MetaNetX MNXR27704

5. 2-methylpropionyl-ACPmalonyl-[acyl-carrier-protein] C-acyltransferase (decarboxylating), EC 2.3.1.41
   2-methylpropionyl-ACP,isobutyryl-ACP + H+ + Malonyl-[acyl-carrier protein] -> 4-methyl-3-oxo-pentanoyl-ACP + acyl carrier protein + CO2  (cytosol)
   Genes: HMPREF9682_RS05835 and HMPREF9682_RS05860
   MetaNetX MNXR47568

6. 4-methyl-3-oxo-pentanoyl-ACPNADP+ oxidoreductase, EC 1.1.1.100
   4-methyl-3-oxo-pentanoyl-ACP + H+ + NADPH <-> 4-methyl-3-hydroxy-pentanoyl-ACP + NADP+  (cytosol)
   Genes: HMPREF9682_RS05840
   MetaNetX MNXR27684

7. 3-methylbutanoyl-ACPmalonyl-[acyl-carrier-protein] C-acyltransferase (decarboxylating), EC 2.3.1.41
   3-methylbutanoyl-ACP,isovaleryl-ACP + H+ + Malonyl-[acyl-carrier protein] -> 5-methyl-3-oxo-hexanoyl-ACP + acyl carrier protein + CO2  (cytosol)
   Genes: HMPREF9682_RS05860 and HMPREF9682_RS05835
   MetaNetX MNXR47561

8. 5-methyl-3-oxo-hexanoyl-ACPNADP+ oxidoreductase, EC 1.1.1.100
   5-methyl-3-oxo-hexanoyl-ACP + H+ + NADPH <-> 5-methyl-3-hydroxy-hexanoyl-ACP + NADP+  (cytosol)
   Genes: HMPREF9682_RS05840
   MetaNetX MNXR27659

9. 5-methyl-3-hydroxy-hexanoyl-ACP hydro-lyase, EC 4.2.1.59
   5-methyl-3-hydroxy-hexanoyl-ACP -> 5-methyl-trans-hex-2-enoyl-ACP + H2O  (cytosol)
   MetaNetX MNXR27660

10. 5mthex2eACP[c][e]:nad[c]P+ oxidoreductase (A-specific), EC 1.3.1.10
   5-methyl-trans-hex-2-enoyl-ACP + H+ + NADPH -> 5-methyl-hexanoyl-ACP + NADP+  (cytosol)
   MetaNetX MNXR27661

11. 5-methyl-hexanoyl-ACPmalonyl-[acyl-carrier-protein] C-acyltransferase (decarboxylating), EC 2.3.1.41
   5-methyl-hexanoyl-ACP + H+ + Malonyl-[acyl-carrier protein] -> 7-methyl-3-oxo-octanoyl-ACP + acyl carrier protein + CO2  (cytosol)
   Genes: HMPREF9682_RS05835 and HMPREF9682_RS05860
   MetaNetX MNXR47562

12. 7-methyl-3-oxo-octanoyl-ACPNADP+ oxidoreductase, EC 1.1.1.100
   7-methyl-3-oxo-octanoyl-ACP + H+ + NADPH <-> 7-methyl-3-hydroxy-octanoyl-ACP + NADP+  (cytosol)
   Genes: HMPREF9682_RS05840
   MetaNetX MNXR27663

13. 7-methyl-3-hydroxy-octanoyl-ACP hydro-lyase, EC 4.2.1.59
   7-methyl-3-hydroxy-octanoyl-ACP -> 7-methyl-trans-oct-2-enoyl-ACP + H2O  (cytosol)
   MetaNetX MNXR27664

14. 7mtoct2eACP[c][e]:nad[c]P+ oxidoreductase (A-specific), EC 1.3.1.10
   7-methyl-trans-oct-2-enoyl-ACP + H+ + NADPH -> 7-methyl-octanoyl-ACP + NADP+  (cytosol)
   MetaNetX MNXR27665

15. 7-methyl-octanoyl-ACPmalonyl-[acyl-carrier-protein] C-acyltransferase (decarboxylating), EC 2.3.1.41
   7-methyl-octanoyl-ACP + H+ + Malonyl-[acyl-carrier protein] -> 9-methyl-3-oxo-decanoyl-ACP + acyl carrier protein + CO2  (cytosol)
   Genes: HMPREF9682_RS05860 and HMPREF9682_RS05835
   MetaNetX MNXR47563

16. 9-methyl-3-oxo-decanoyl-ACPNADP+ oxidoreductase, EC 1.1.1.100
   9-methyl-3-oxo-decanoyl-ACP + H+ + NADPH <-> 9-methyl-3-hydroxy-decanoyl-ACP + NADP+  (cytosol)
   Genes: HMPREF9682_RS05840
   MetaNetX MNXR27667

17. 9-methyl-3-hydroxy-decanoyl-ACP hydro-lyase, EC 4.2.1.59
   9-methyl-3-hydroxy-decanoyl-ACP -> 9-methyl-trans-dec-2-enoyl-ACP + H2O  (cytosol)
   MetaNetX MNXR27668

18. 9mtdec2eACP[c][e]:nad[c]P+ oxidoreductase (A-specific, EC 1.3.1.10
   9-methyl-trans-dec-2-enoyl-ACP + H+ + NADPH -> 9-methyl-decanoyl-ACP + NADP+  (cytosol)
   MetaNetX MNXR27669

19. 9-methyl-decanoyl-ACPmalonyl-[acyl-carrier-protein] C-acyltransferase (decarboxylating), EC 2.3.1.41
   9-methyl-decanoyl-ACP + H+ + Malonyl-[acyl-carrier protein] -> 11-methyl-3-oxo-dodecanoyl-ACP + acyl carrier protein + CO2  (cytosol)
   Genes: HMPREF9682_RS05835 and HMPREF9682_RS05860
   MetaNetX MNXR47564

20. 11-methyl-3-oxo-dodecanoyl-ACPNADP+ oxidoreductase, EC 1.1.1.100
   11-methyl-3-oxo-dodecanoyl-ACP + H+ + NADPH <-> 11-methyl-3-hydroxy-dodecanoyl-ACP + NADP+  (cytosol)
   Genes: HMPREF9682_RS05840
   MetaNetX MNXR27671

21. 11-methyl-3-hydroxy-dodecanoyl-ACP hydro-lyase, EC 4.2.1.59
   11-methyl-3-hydroxy-dodecanoyl-ACP -> 11-methyl-trans-dodec-2-enoyl-ACP + H2O  (cytosol)
   MetaNetX MNXR27672

22. 11mtddec2eACP[c][e]:nad[c]P+ oxidoreductase (A-specific), EC 1.3.1.10
   11-methyl-trans-dodec-2-enoyl-ACP + H+ + NADPH -> 11-methyl-dodecanoyl-ACP + NADP+  (cytosol)
   MetaNetX MNXR27673

23. 11-methyl-dodecanoyl-ACPmalonyl-[acyl-carrier-protein] C-acyltransferase (decarboxylating), EC 2.3.1.41
   11-methyl-dodecanoyl-ACP + H+ + Malonyl-[acyl-carrier protein] -> 13-methyl-3-oxo-tetra-decanoyl-ACP + acyl carrier protein + CO2  (cytosol)
   Genes: HMPREF9682_RS05835 and HMPREF9682_RS05860
   MetaNetX MNXR47565

24. 13-methyl-3-oxo-tetra-decanoyl-ACPNADP+ oxidoreductase, EC 1.1.1.100
   13-methyl-3-oxo-tetra-decanoyl-ACP + H+ + NADPH <-> 13-methyl-3-hydroxy-tetra-decanoyl-ACP + NADP+  (cytosol)
   Genes: HMPREF9682_RS05840
   MetaNetX MNXR27675

25. 13-methyl-3-hydroxy-tetra-decanoyl-ACP hydro-lyase, EC 4.2.1.59
   13-methyl-3-hydroxy-tetra-decanoyl-ACP -> 13-methyl-trans-tetra-dec-2-enoyl-ACP + H2O  (cytosol)
   MetaNetX MNXR27676

26. 13mtmrs2eACP[c][e]:nad[c]P+ oxidoreductase (A-specific), EC 1.3.1.10
   13-methyl-trans-tetra-dec-2-enoyl-ACP + H+ + NADPH -> 13-methyl-tetra-decanoyl-ACP + NADP+  (cytosol)
   MetaNetX MNXR27677

27. 13-methyl-tetra-decanoyl-ACPmalonyl-[acyl-carrier-protein] C-acyltransferase (decarboxylating), EC 2.3.1.41
   13-methyl-tetra-decanoyl-ACP + H+ + Malonyl-[acyl-carrier protein] -> 15-methyl-3-oxo-hexa-decanoyl-ACP + acyl carrier protein + CO2  (cytosol)
   Genes: HMPREF9682_RS05860 and HMPREF9682_RS05835
   MetaNetX MNXR47566

28. 15-methyl-3-oxo-hexa-decanoyl-ACPNADP+ oxidoreductase, EC 1.1.1.100
   15-methyl-3-oxo-hexa-decanoyl-ACP + H+ + NADPH <-> 15-methyl-3-hydroxy-hexa-decanoyl-ACP + NADP+  (cytosol)
   Genes: HMPREF9682_RS05840
   MetaNetX MNXR27679

29. 15-methyl-3-hydroxy-hexa-decanoyl-ACP hydro-lyase, EC 4.2.1.59
   15-methyl-3-hydroxy-hexa-decanoyl-ACP -> 15-methyl-trans-hexa-dec-2-enoyl-ACP + H2O  (cytosol)
   MetaNetX MNXR27680

30. 15mtpalm2eACP[c][e]:nad[c]P+ oxidoreductase (A-specific), EC 1.3.1.10
   15-methyl-trans-hexa-dec-2-enoyl-ACP + H+ + NADPH -> 15-methyl-hexa-decanoyl-ACP + NADP+  (cytosol)
   MetaNetX MNXR27681

31. 4-methyl-3-oxo-hexanoyl-ACPmalonyl-[acyl-carrier-protein] C-acyltransferase (decarboxylating), EC 2.3.1.41
   2-methylbutanoyl-ACP,2-methylbutyryl-ACP + H+ + Malonyl-[acyl-carrier protein] -> 4-methyl-3-oxo-hexanoyl-ACP + acyl carrier protein + CO2  (cytosol)
   Genes: HMPREF9682_RS05860 and HMPREF9682_RS05835
   MetaNetX MNXR47554

32. 4-methyl-3-oxo-hexanoyl-ACPNADP+ oxidoreductase, EC 1.1.1.100
   4-methyl-3-oxo-hexanoyl-ACP + H+ + NADPH <-> 4-methyl-3-hydroxy-hexanoyl-ACP + NADP+  (cytosol)
   Genes: HMPREF9682_RS05840
   MetaNetX MNXR27634

33. 4-methyl-3-hydroxy-hexanoyl-ACP hydro-lyase, EC 4.2.1.59
   4-methyl-3-hydroxy-hexanoyl-ACP -> 4-methyl-trans-hex-2-enoyl-ACP + H2O  (cytosol)
   MetaNetX MNXR27635

34. 4mthex2eACP[c][e]:nad[c]P+ oxidoreductase (A-specific), EC 1.3.1.10
   4-methyl-trans-hex-2-enoyl-ACP + H+ + NADPH -> 4-methyl-hexanoyl-ACP + NADP+  (cytosol)
   MetaNetX MNXR27636

35. 4-methyl-hexanoyl-ACPmalonyl-[acyl-carrier-protein] C-acyltransferase (decarboxylating), EC 2.3.1.41
   4-methyl-hexanoyl-ACP + H+ + Malonyl-[acyl-carrier protein] -> 6-methyl-3-oxo-octanoyl-ACP + acyl carrier protein + CO2  (cytosol)
   Genes: HMPREF9682_RS05835 and HMPREF9682_RS05860
   MetaNetX MNXR47555

36. 6-methyl-3-oxo-octanoyl-ACPNADP+ oxidoreductase, EC 1.1.1.100
   6-methyl-3-oxo-octanoyl-ACP + H+ + NADPH <-> 6-methyl-3-hydroxy-octanoyl-ACP + NADP+  (cytosol)
   Genes: HMPREF9682_RS05840
   MetaNetX MNXR27638

37. 6-methyl-3-hydroxy-octanoyl-ACP hydro-lyase, EC 4.2.1.59
   6-methyl-3-hydroxy-octanoyl-ACP -> 6-methyl-trans-oct-2-enoyl-ACP + H2O  (cytosol)
   MetaNetX MNXR27639

38. 6mtoct2eACP[c][e]:nad[c]P+ oxidoreductase (A-specific), EC 1.3.1.10
   6-methyl-trans-oct-2-enoyl-ACP + H+ + NADPH -> 6-methyl-octanoyl-ACP + NADP+  (cytosol)
   MetaNetX MNXR27640

39. 6-methyl-octanoyl-ACPmalonyl-[acyl-carrier-protein] C-acyltransferase (decarboxylating), EC 2.3.1.41
   6-methyl-octanoyl-ACP + H+ + Malonyl-[acyl-carrier protein] -> 8-methyl-3-oxo-decanoyl-ACP + acyl carrier protein + CO2  (cytosol)
   Genes: HMPREF9682_RS05860 and HMPREF9682_RS05835
   MetaNetX MNXR47556

40. 8-methyl-3-oxo-decanoyl-ACPNADP+ oxidoreductase, EC 1.1.1.100
   8-methyl-3-oxo-decanoyl-ACP + H+ + NADPH <-> 8-methyl-3-hydroxy-decanoyl-ACP + NADP+  (cytosol)
   Genes: HMPREF9682_RS05840
   MetaNetX MNXR27642

41. 8-methyl-3-hydroxy-decanoyl-ACP hydro-lyase, EC 4.2.1.59
   8-methyl-3-hydroxy-decanoyl-ACP -> 8-methyl-trans-dec-2-enoyl-ACP + H2O  (cytosol)
   MetaNetX MNXR27643

42. 8mtdec2eACP[c][e]:nad[c]P+ oxidoreductase (A-specific), EC 1.3.1.10
   8-methyl-trans-dec-2-enoyl-ACP + H+ + NADPH -> 8-methyl-decanoyl-ACP + NADP+  (cytosol)
   MetaNetX MNXR27644

43. 8-methyl-decanoyl-ACPmalonyl-[acyl-carrier-protein] C-acyltransferase (decarboxylating), EC 2.3.1.41
   8-methyl-decanoyl-ACP + H+ + Malonyl-[acyl-carrier protein] -> 10-methyl-3-oxo-dodecanoyl-ACP + acyl carrier protein + CO2  (cytosol)
   Genes: HMPREF9682_RS05835 and HMPREF9682_RS05860
   MetaNetX MNXR47557

44. 10-methyl-3-oxo-dodecanoyl-ACPNADP+ oxidoreductase, EC 1.1.1.100
   10-methyl-3-oxo-dodecanoyl-ACP + H+ + NADPH <-> 10-methyl-3-hydroxy-dodecanoyl-ACP + NADP+  (cytosol)
   Genes: HMPREF9682_RS05840
   MetaNetX MNXR27646

45. 10-methyl-3-hydroxy-dodecanoyl-ACP hydro-lyase, EC 4.2.1.59
   10-methyl-3-hydroxy-dodecanoyl-ACP -> 10-methyl-trans-dodec-2-enoyl-ACP + H2O  (cytosol)
   MetaNetX MNXR27647

46. 10mtddec2eACP[c][e]:nad[c]P+ oxidoreductase (A-specific), EC 1.3.1.10
   10-methyl-trans-dodec-2-enoyl-ACP + H+ + NADPH -> 10-methyl-dodecanoyl-ACP + NADP+  (cytosol)
   MetaNetX MNXR27648

47. 10-methyl-dodecanoyl-ACPmalonyl-[acyl-carrier-protein] C-acyltransferase (decarboxylating), EC 2.3.1.41
   10-methyl-dodecanoyl-ACP + H+ + Malonyl-[acyl-carrier protein] -> 12-methyl-3-oxo-tetra-decanoyl-ACP + acyl carrier protein + CO2  (cytosol)
   Genes: HMPREF9682_RS05835 and HMPREF9682_RS05860
   MetaNetX MNXR47558

48. 12-methyl-3-oxo-tetra-decanoyl-ACPNADP+ oxidoreductase, EC 1.1.1.100
   12-methyl-3-oxo-tetra-decanoyl-ACP + H+ + NADPH <-> 12-methyl-3-hydroxy-tetra-decanoyl-ACP + NADP+  (cytosol)
   Genes: HMPREF9682_RS05840
   MetaNetX MNXR27650

49. 12-methyl-3-hydroxy-tetra-decanoyl-ACP hydro-lyase, EC 4.2.1.59
   12-methyl-3-hydroxy-tetra-decanoyl-ACP -> 12-methyl-trans-tetra-dec-2-enoyl-ACP + H2O  (cytosol)
   MetaNetX MNXR27651

50. 12mtmrs2eACP[c][e]:nad[c]P+ oxidoreductase (A-specific), EC 1.3.1.10
   12-methyl-trans-tetra-dec-2-enoyl-ACP + H+ + NADPH -> 12-methyl-tetra-decanoyl-ACP + NADP+  (cytosol)
   MetaNetX MNXR27652

51. 12-methyl-tetra-decanoyl-ACPmalonyl-[acyl-carrier-protein] C-acyltransferase (decarboxylating), EC 2.3.1.41
   12-methyl-tetra-decanoyl-ACP + H+ + Malonyl-[acyl-carrier protein] -> 14-methyl-3-oxo-hexa-decanoyl-ACP + acyl carrier protein + CO2  (cytosol)
   Genes: HMPREF9682_RS05835 and HMPREF9682_RS05860
   MetaNetX MNXR47559

52. 14-methyl-3-oxo-hexa-decanoyl-ACPNADP+ oxidoreductase, EC 1.1.1.100
   14-methyl-3-oxo-hexa-decanoyl-ACP + H+ + NADPH <-> 14-methyl-3-hydroxy-hexa-decanoyl-ACP + NADP+  (cytosol)
   Genes: HMPREF9682_RS05840
   MetaNetX MNXR27654

53. 14-methyl-3-hydroxy-hexa-decanoyl-ACP hydro-lyase, EC 4.2.1.59
   14-methyl-3-hydroxy-hexa-decanoyl-ACP -> 14-methyl-trans-hexa-dec-2-enoyl-ACP + H2O  (cytosol)
   MetaNetX MNXR27655

54. 14mtpalm2eACP[c][e]:nad[c]P+ oxidoreductase (A-specific), EC 1.3.1.10
   14-methyl-trans-hexa-dec-2-enoyl-ACP + H+ + NADPH -> 14-methyl-hexa-decanoyl-ACP + NADP+  (cytosol)
   MetaNetX MNXR27656

55. 4-methyl-pentanoyl-ACPmalonyl-[acyl-carrier-protein] C-acyltransferase (decarboxylating), EC 2.3.1.41
   4-methyl-pentanoyl-ACP + H+ + Malonyl-[acyl-carrier protein] -> 6-methyl-3-oxo-heptanoyl-ACP + acyl carrier protein + CO2  (cytosol)
   Genes: HMPREF9682_RS05835 and HMPREF9682_RS05860
   MetaNetX MNXR47569

56. 6-methyl-3-oxo-heptanoyl-ACPNADP+ oxidoreductase, EC 1.1.1.100
   6-methyl-3-oxo-heptanoyl-ACP + H+ + NADPH <-> 6-methyl-3-hydroxy-heptanoyl-ACP + NADP+  (cytosol)
   Genes: HMPREF9682_RS05840
   MetaNetX MNXR27688

57. 6-methyl-heptanoyl-ACPmalonyl-[acyl-carrier-protein] C-acyltransferase (decarboxylating), EC 2.3.1.41
   6-methyl-heptanoyl-ACP + H+ + Malonyl-[acyl-carrier protein] -> 8-methyl-3-oxo-nonanoyl-ACP + acyl carrier protein + CO2  (cytosol)
   Genes: HMPREF9682_RS05860 and HMPREF9682_RS05835
   MetaNetX MNXR47570

58. 8-methyl-3-oxo-nonanoyl-ACPNADP+ oxidoreductase, EC 1.1.1.100
   8-methyl-3-oxo-nonanoyl-ACP + H+ + NADPH <-> 8-methyl-3-hydroxy-nonanoyl-ACP + NADP+  (cytosol)
   Genes: HMPREF9682_RS05840
   MetaNetX MNXR27692

59. 8-methyl-nonanoyl-ACPmalonyl-[acyl-carrier-protein] C-acyltransferase (decarboxylating), EC 2.3.1.41
   8-methyl-nonanoyl-ACP + H+ + Malonyl-[acyl-carrier protein] -> 10-methyl-3-oxo-undecanoyl-ACP + acyl carrier protein + CO2  (cytosol)
   Genes: HMPREF9682_RS05860 and HMPREF9682_RS05835
   MetaNetX MNXR47571

60. 10-methyl-3-oxo-undecanoyl-ACPNADP+ oxidoreductase, EC 1.1.1.100
   10-methyl-3-oxo-undecanoyl-ACP + H+ + NADPH <-> 10-methyl-3-hydroxy-undecanoyl-ACP + NADP+  (cytosol)
   Genes: HMPREF9682_RS05840
   MetaNetX MNXR27696

61. 3-hydroxyacyl-CoA dehydratase (3-hydroxybutanoyl-CoA), EC 4.2.1.17
   (S)-3-hydroxybutanoyl-CoA(4-) <-> crotonoyl-CoA(4-) + H2O  (cytosol)
   Genes: WP_003070416.1
   MetaNetX MNXR1863

62. 3-hydroxyacyl-CoA ((R)-3-hydroxybutanoyl-CoA), EC 4.2.1.55
   (R)-3-hydroxybutanoyl-CoA(4-) <-> crotonoyl-CoA(4-) + H2O  (cytosol)
   Genes: WP_003069051.1 or HMPREF9682_RS02460
   MetaNetX MNXR154

63. 3-hydroxyacyl-CoA dehydratase (3-hydroxyisobutyryl-CoA), EC 4.2.1.17
   2-Methylprop-2-enoyl-CoA + H2O -> (S)-3-Hydroxyisobutyryl-CoA  (cytosol)
   Genes: WP_003070416.1
   MetaNetX MNXR32870

64. 3-hydroxyacyl-CoA dehydratase (3-hydroxyoctanoyl-CoA), EC 4.2.1.17
   (S)-3-Hydroxyoctanoyl-CoA <-> H2O + trans-Oct-2-enoyl-CoA  (cytosol)
   Genes: WP_003070416.1
   MetaNetX MNXR1867

65. 3-hydroxyacyl-CoA dehydratase (3-hydroxydecanoyl-CoA), EC 4.2.1.17
   (S)-3-Hydroxydecanoyl-CoA <-> trans-Dec-2-enoyl-CoA + H2O  (cytosol)
   Genes: WP_003070416.1
   MetaNetX MNXR1868

66. 3-hydroxyacyl-CoA dehydratase (3-hydroxydodecanoyl-CoA), EC 4.2.1.17
   (S)-3-Hydroxydodecanoyl-CoA <-> trans-Dodec-2-enoyl-CoA + H2O  (cytosol)
   Genes: WP_003070416.1
   MetaNetX MNXR1869

67. 3-hydroxyacyl-CoA dehydratase (3-hydroxytetradecanoyl-CoA), EC 4.2.1.17
   (S)-3-Hydroxytetradecanoyl-CoA <-> H2O + trans-Tetradec-2-enoyl-CoA  (cytosol)
   Genes: WP_003070416.1
   MetaNetX MNXR1870

68. 3-hydroxyacyl-CoA dehydratase (3-hydroxyhexadecanoyl-CoA), EC 4.2.1.17
   (S)-3-Hydroxyhexadecanoyl-CoA <-> H2O + trans-Hexadec-2-enoyl-CoA  (cytosol)
   Genes: WP_003070416.1
   MetaNetX MNXR1871

69. 2-Methylprop-2-enoyl-CoA (2-Methylbut-2-enoyl-CoA), EC 4.2.1.17
   2-methylcrotonoyl-CoA(4-) + H2O <-> (2S,3S)-3-hydroxy-2-methylbutanoyl-CoA(4-)  (cytosol)
   Genes: WP_003070416.1
   MetaNetX MNXR1873

70. beta-ketoacyl-ACP synthase, EC 2.3.1.41
   Acetyl-ACP + H+ + Malonyl-[acyl-carrier protein] -> acyl carrier protein + Acetoacetyl-ACP + CO2  (cytosol)
   Genes: HMPREF9682_RS05860 and HMPREF9682_RS05835
   MetaNetX MNXR83172

71. 3-oxoacyl-[acyl-carrier-protein] reductase (n-C4:0), EC 1.1.1.100
   Acetoacetyl-ACP + H+ + NADPH <-> (3R)-3-Hydroxyacyl-[acyl-carrier protein] + NADP+  (cytosol)
   Genes: HMPREF9682_RS05840
   MetaNetX MNXR74285

72. 3-hydroxyacyl-[acyl-carrier-protein] dehydratase (n-C4:0), EC 4.2.1.59
   (3R)-3-Hydroxyacyl-[acyl-carrier protein] -> But-2-enoyl-[acyl-carrier protein] + H2O  (cytosol)
   MetaNetX MNXR71008

73. enoyl-[acyl-carrier-protein] reductase (NADH) (n-C4:0), EC 1.3.1.9
   But-2-enoyl-[acyl-carrier protein] + H+ + NADH -> Butyryl-ACP (n-C4:0ACP) + NAD+  (cytosol)

74. 3-oxoacyl-[acyl-carrier-protein] synthase (n-C6:0), EC 2.3.1.41
   Butyryl-ACP (n-C4:0ACP) + H+ + Malonyl-[acyl-carrier protein] -> 3-Oxohexanoyl-[acyl-carrier protein] + acyl carrier protein + CO2  (cytosol)
   Genes: HMPREF9682_RS05860 and HMPREF9682_RS05835
   MetaNetX MNXR81385

75. 3-oxoacyl-[acyl-carrier-protein] reductase (n-C6:0), EC 1.1.1.100
   3-Oxohexanoyl-[acyl-carrier protein] + H+ + NADPH <-> (R)-3-Hydroxyhexanoyl-[acyl-carrier protein] + NADP+  (cytosol)
   Genes: HMPREF9682_RS05840
   MetaNetX MNXR68190

76. 3-hydroxyacyl-[acyl-carrier-protein] dehydratase (n-C6:0), EC 4.2.1.59
   (R)-3-Hydroxyhexanoyl-[acyl-carrier protein] -> H2O + trans-Hex-2-enoyl-[acyl-carrier protein]  (cytosol)
   MetaNetX MNXR68177

77. enoyl-[acyl-carrier-protein] reductase (NADH) (n-C6:0), EC 1.3.1.9
   H+ + NADH + trans-Hex-2-enoyl-[acyl-carrier protein] -> Hexanoyl-ACP (n-C6:0ACP) + NAD+  (cytosol)
   MetaNetX MNXR68780

78. 3-oxoacyl-[acyl-carrier-protein] synthase (n-C8:0), EC 2.3.1.41
   H+ + Hexanoyl-ACP (n-C6:0ACP) + Malonyl-[acyl-carrier protein] -> 3-Oxooctanoyl-[acyl-carrier protein] + acyl carrier protein + CO2  (cytosol)
   Genes: HMPREF9682_RS05835 and HMPREF9682_RS05860
   MetaNetX MNXR81386

79. 3-oxoacyl-[acyl-carrier-protein] reductase (n-C8:0), EC 1.1.1.100
   3-Oxooctanoyl-[acyl-carrier protein] + H+ + NADPH <-> (R)-3-Hydroxyoctanoyl-[acyl-carrier protein] + NADP+  (cytosol)
   Genes: HMPREF9682_RS05840
   MetaNetX MNXR68191

80. 3-hydroxyacyl-[acyl-carrier-protein] dehydratase (n-C8:0), EC 4.2.1.59
   (R)-3-Hydroxyoctanoyl-[acyl-carrier protein] -> H2O + trans-Oct-2-enoyl-[acyl-carrier protein]  (cytosol)
   MetaNetX MNXR68178

81. enoyl-[acyl-carrier-protein] reductase (NADH) (n-C8:0), EC 1.3.1.9
   H+ + NADH + trans-Oct-2-enoyl-[acyl-carrier protein] -> NAD+ + Octanoyl-ACP (n-C8:0ACP)  (cytosol)
   MetaNetX MNXR68782

82. 3-oxoacyl-[acyl-carrier-protein] synthase (n-C10:0), EC 2.3.1.41
   H+ + Malonyl-[acyl-carrier protein] + Octanoyl-ACP (n-C8:0ACP) -> 3-Oxodecanoyl-[acyl-carrier protein] + acyl carrier protein + CO2  (cytosol)
   Genes: HMPREF9682_RS05860 and HMPREF9682_RS05835
   MetaNetX MNXR81380

83. 3-oxoacyl-[acyl-carrier-protein] reductase (n-C10:0), EC 1.1.1.100
   3-Oxodecanoyl-[acyl-carrier protein] + H+ + NADPH <-> (R)-3-Hydroxydecanoyl-[acyl-carrier protein] + NADP+  (cytosol)
   Genes: HMPREF9682_RS05840
   MetaNetX MNXR68183

84. 3-hydroxyacyl-[acyl-carrier-protein] dehydratase (n-C10:0), EC 4.2.1.59
   (R)-3-Hydroxydecanoyl-[acyl-carrier protein] -> H2O + trans-Dec-2-enoyl-[acyl-carrier protein]  (cytosol)
   MetaNetX MNXR68167

85. enoyl-[acyl-carrier-protein] reductase (NADH) (n-C10:0), EC 1.3.1.9
   H+ + NADH + trans-Dec-2-enoyl-[acyl-carrier protein] -> Decanoyl-ACP (n-C10:0ACP) + NAD+  (cytosol)
   MetaNetX MNXR68768

86. 3-oxoacyl-[acyl-carrier-protein] synthase (n-C12:0), EC 2.3.1.41
   Decanoyl-ACP (n-C10:0ACP) + H+ + Malonyl-[acyl-carrier protein] -> 3-Oxododecanoyl-[acyl-carrier protein] + acyl carrier protein + CO2  (cytosol)
   Genes: HMPREF9682_RS05860 and HMPREF9682_RS05835
   MetaNetX MNXR81381

87. 3-oxoacyl-[acyl-carrier-protein] reductase (n-C12:0), EC 1.1.1.100
   3-Oxododecanoyl-[acyl-carrier protein] + H+ + NADPH <-> (R)-3-Hydroxydodecanoyl-[acyl-carrier protein] + NADP+  (cytosol)
   Genes: HMPREF9682_RS05840
   MetaNetX MNXR68184

88. 3-hydroxyacyl-[acyl-carrier-protein] dehydratase (n-C12:0), EC 4.2.1.59
   (R)-3-Hydroxydodecanoyl-[acyl-carrier protein] -> H2O + trans-Dodec-2-enoyl-[acyl-carrier protein]  (cytosol)
   MetaNetX MNXR68168

89. enoyl-[acyl-carrier-protein] reductase (NADH) (n-C12:0), EC 1.3.1.9
   H+ + NADH + trans-Dodec-2-enoyl-[acyl-carrier protein] -> Dodecanoyl-ACP (n-C12:0ACP) + NAD+  (cytosol)
   MetaNetX MNXR68770

90. 3-oxoacyl-[acyl-carrier-protein] synthase (n-C14:0), EC 2.3.1.41
   Dodecanoyl-ACP (n-C12:0ACP) + H+ + Malonyl-[acyl-carrier protein] -> 3-Oxotetradecanoyl-[acyl-carrier protein] + acyl carrier protein + CO2  (cytosol)
   Genes: HMPREF9682_RS05860 and HMPREF9682_RS05835
   MetaNetX MNXR81382

91. 3-oxoacyl-[acyl-carrier-protein] reductase (n-C14:0), EC 1.1.1.100
   3-Oxotetradecanoyl-[acyl-carrier protein] + H+ + NADPH <-> (R)-3-Hydroxytetradecanoyl-[acyl-carrier protein] + NADP+  (cytosol)
   Genes: HMPREF9682_RS05840
   MetaNetX MNXR68185

92. 3-hydroxyacyl-[acyl-carrier-protein] dehydratase (n-C14:0), EC 4.2.1.59
   (R)-3-Hydroxytetradecanoyl-[acyl-carrier protein] -> H2O + trans-Tetradec-2-enoyl-[acyl-carrier protein]  (cytosol)
   MetaNetX MNXR68170

93. enoyl-[acyl-carrier-protein] reductase (NADH) (n-C14:0), EC 1.3.1.9
   H+ + NADH + trans-Tetradec-2-enoyl-[acyl-carrier protein] -> Myristoyl-ACP (n-C14:0ACP) + NAD+  (cytosol)
   MetaNetX MNXR68773

94. 3-oxoacyl-[acyl-carrier-protein] synthase (n-C16:0), EC 2.3.1.41
   H+ + Malonyl-[acyl-carrier protein] + Myristoyl-ACP (n-C14:0ACP) -> 3-Oxohexadecanoyl-[acyl-carrier protein] + acyl carrier protein + CO2  (cytosol)
   Genes: HMPREF9682_RS05835 and HMPREF9682_RS05860
   MetaNetX MNXR81383

95. 3-oxoacyl-[acyl-carrier-protein] reductase (n-C16:0), EC 1.1.1.100
   3-Oxohexadecanoyl-[acyl-carrier protein] + H+ + NADPH <-> R-3-hydroxypalmitoyl-[acyl-carrier protein] + NADP+  (cytosol)
   Genes: HMPREF9682_RS05840
   MetaNetX MNXR68186

96. 3-hydroxyacyl-[acyl-carrier-protein] dehydratase (n-C16:0), EC 4.2.1.59
   R-3-hydroxypalmitoyl-[acyl-carrier protein] -> H2O + trans-Hexadec-2-enoyl-[acyl-carrier protein]  (cytosol)
   MetaNetX MNXR68172

97. enoyl-[acyl-carrier-protein] reductase (NADH) (n-C16:0), EC 1.3.1.9
   H+ + NADH + trans-Hexadec-2-enoyl-[acyl-carrier protein] -> NAD+ + Palmitoyl-ACP (n-C16:0ACP)  (cytosol)
   MetaNetX MNXR74372

98. 3-oxoacyl-[acyl-carrier-protein] synthase (n-C18:0), EC 2.3.1.41
   H+ + Malonyl-[acyl-carrier protein] + Palmitoyl-ACP (n-C16:0ACP) -> 3-Oxooctadecanoyl-[acyl-carrier protein] + acyl carrier protein + CO2  (cytosol)
   Genes: HMPREF9682_RS05860 and HMPREF9682_RS05835
   MetaNetX MNXR79893

99. 3-oxoacyl-[acyl-carrier-protein] reductase (n-C18:0), EC 1.1.1.100
   3-Oxooctadecanoyl-[acyl-carrier protein] + H+ + NADPH <-> (R)-3-Hydroxyoctadecanoyl-[acyl-carrier protein] + NADP+  (cytosol)
   Genes: HMPREF9682_RS05840
   MetaNetX MNXR27735

100. 3-hydroxyacyl-[acyl-carrier-protein] dehydratase (n-C18:0), EC 4.2.1.59
   (R)-3-Hydroxyoctadecanoyl-[acyl-carrier protein] -> H2O + trans-octadec-2-enoyl-[acyl-carrier protein]  (cytosol)
   MetaNetX MNXR27736

101. enoyl-[acyl-carrier-protein] reductase (NADH) (n-C18:0), EC 1.3.1.9
   H+ + NADH + trans-octadec-2-enoyl-[acyl-carrier protein] -> NAD+ + Octadecanoyl-ACP (n-C18:0ACP)  (cytosol)
   MetaNetX MNXR27738

Genes: HMPREF9682_RS05840, HMPREF9682_RS05860, HMPREF9682_RS05835, WP_003070416.1, WP_003069051.1, HMPREF9682_RS02460